One subsystem of blankName (saracardoso/Metabolic_Models), a genome-scale metabolic model of Homo sapiens: 230 reactions and 97 genes (part 2 of 2).

116. MAR01678, EC 1.1.1.50
   7alpha-hydroxy-5beta-cholestan-3-one + H+ + NADH → 5beta-cholestane-3alpha,7alpha-diol + NAD+  (cytosol)
   Genes: AKR1C4
   Evidence: PMID 1554355, 1591235, 3459552
   KEGG R04818; MetaNetX MNXR109139, MNXR95668 Closed in the default model.

117. MAR01682, EC 1.14.13.15
   5beta-cholestane-3alpha,7alpha-diol + H+ + NADPH + O2 → 5beta-cholestane-3alpha,7alpha,26-triol + H2O + NADP+  (mitochondria)
   Genes: CYP27A1
   Evidence: PMID 1708392, 2019602, 9660774
   MetaNetX MNXR124746 Closed in the default model.

118. MAR01685, EC 1.14.13.15
   5beta-cholestane-3alpha,7alpha,26-triol + NADP+ → 3alpha,7alpha-dihydroxy-5beta-cholestan-26-al + H+ + NADPH  (mitochondria)
   Genes: CYP27A1
   Evidence: PMID 1708392, 9660774
   MetaNetX MNXR124750 Closed in the default model.

119. MAR01693, EC 1.14.13.15
   3alpha,7alpha-dihydroxy-5beta-cholestan-26-al + NADPH + O2 → 3alpha,7alpha-dihydroxy-5beta-cholestanate + H2O + NADP+  (mitochondria)
   Genes: CYP27A1
   Evidence: PMID 1708392, 9660774
   KEGG R08760; MetaNetX MNXR105423, MNXR124749 Closed in the default model.

120. RE1807M, EC 1.14.13.67
   3alpha,7alpha-dihydroxy-5beta-cholestan-26-al + H2O + NADP+ → 3alpha,7alpha-dihydroxy-5beta-cholestanate + 2 H+ + NADPH  (mitochondria)
   Genes: CYP27A1
   Evidence: PMID 9660774
   MetaNetX MNXR103542 Closed in the default model.

121. 5-Beta-Cytochrome P450, Family 27, Subfamily A, Polypeptide 1, EC 1.14.13.15
   5beta-cholestane-3alpha,7alpha,26-triol + H+ + NADPH + O2 → 3alpha,7alpha-dihydroxy-5beta-cholestan-26-al + 2 H2O + NADP+  (mitochondria)
   Genes: CYP27A1
   MetaNetX MNXR102269 Closed in the default model.

122. RE1804M, EC 1.5.3.11
   5beta-cholestane-3alpha,7alpha,26-triol + NAD+ → 3alpha,7alpha-dihydroxy-5beta-cholestan-26-al + H+ + NADH  (mitochondria)
   Genes: CYP27A1
   Evidence: PMID 9660774 Closed in the default model.

123. MAR01687, EC 1.14.15.15
   5beta-cholestane-3alpha,7alpha-diol + H+ + NADPH + O2 → 5beta-cholestane-3alpha,7alpha,27-triol + H2O + NADP+  (mitochondria)
   Genes: CYP27A1
   Evidence: PMID 11454857 Closed in the default model.

124. MAR01689, EC 1.14.15.15
   5beta-cholestane-3alpha,7alpha,27-triol + NAD+ → 3alpha,7alpha-dihydroxy-5beta-cholestan-27-al + H+ + NADH  (mitochondria)
   Genes: CYP27A1
   Evidence: PMID 9660774 Closed in the default model.

125. MAR01691, EC 1.14.13.15
   3alpha,7alpha-dihydroxy-5beta-cholestan-27-al + H2O + NADP+ → 3alpha,7alpha-dihydroxy-5beta-cholestanate + 2 H+ + NADPH  (mitochondria)
   Genes: CYP27A1
   Evidence: PMID 9660774
   MetaNetX MNXR103542 Closed in the default model.

126. MAR01699, EC 6.2.1.28, 6.2.1.7
   3alpha,7alpha-dihydroxy-5beta-cholestanate + ATP + CoA → 25(R)DHCA-CoA + AMP + PPi  (endoplasmic reticulum)
   Genes: SLC27A5 or SLC27A2
   Evidence: PMID 10198260, 12543708, 3183523
   KEGG R08738; MetaNetX MNXR105206, MNXR108935 Closed in the default model.

127. MAR01700, EC 6.2.1.28, 6.2.1.7
   3alpha,7alpha-dihydroxy-5beta-cholestanate + ATP + CoA → 25(R)DHCA-CoA + AMP + PPi  (peroxisome)
   Genes: SLC27A5 or SLC27A2
   Evidence: PMID 10198260, 12543708, 3183523
   KEGG R08738; MetaNetX MNXR105206, MNXR108935

128. MAR01703, EC 5.1.99.4
   25(R)DHCA-CoA → 25(S)DHCA-CoA  (peroxisome)
   Genes: AMACR
   Evidence: PMID 7649182, 11060344, 10655068
   KEGG R08739; MetaNetX MNXR124748 Closed in the default model.

129. MAR01704, EC 1.17.99.3
   25(S)DHCA-CoA + O2 → 3alpha,7alpha-dihydroxy-5beta-cholest-24-enoyl-CoA + H2O2  (peroxisome)
   Genes: ACOX2
   Evidence: PMID 8943006, 8387517
   MetaNetX MNXR124227 Closed in the default model.

130. MAR01706, EC 4.2.1.107
   3alpha,7alpha-dihydroxy-5beta-cholest-24-enoyl-CoA + H2O → (24R,25R)3alpha,7alpha,24-trihydroxy-5beta-cholestanoyl-CoA  (peroxisome)
   Genes: ACAA1 and EHHADH and HSD17B4
   Evidence: PMID 8902629
   KEGG R04809; MetaNetX MNXR123029

131. MAR01708, EC 4.2.1.107
   (24R,25R)3alpha,7alpha,24-trihydroxy-5beta-cholestanoyl-CoA + NAD+ → 3alpha,7alpha-dihydroxy-24-oxo-5beta-cholestanoyl coa + H+ + NADH  (peroxisome)
   Genes: ACAA1 and EHHADH and HSD17B4
   Evidence: PMID 8902629
   KEGG R04810; MetaNetX MNXR124228

132. MAR01710, EC 2.3.1.176, 2.3.1.154
   3alpha,7alpha-dihydroxy-24-oxo-5beta-cholestanoyl coa + CoA → chenodeoxycholoyl-CoA + propanoyl-CoA  (peroxisome)
   Genes: ACAA1 or SCP2 or MYO5B
   Evidence: PMID 1703300, 10706581
   KEGG R04811; MetaNetX MNXR109135

133. MAR01720, EC 2.3.1.65
   chenodeoxycholoyl-CoA + taurine → CoA + taurochenodeoxycholate  (peroxisome)
   Genes: BAAT
   Evidence: PMID 12810727, 6884990
   KEGG R08745; MetaNetX MNXR96207 Closed in the default model.

134. Bile Acid Coenzyme A: Amino Acid N-Acyltransferase, EC 2.3.1.65
   chenodeoxycholoyl-CoA + glycine → CoA + glycochenodeoxycholate  (peroxisome)
   Genes: BAAT
   MetaNetX MNXR96205 Closed in the default model.

135. Hydroxysteroid (17-Beta) Dehydrogenase 4
   (24R,25R)3alpha,7alpha,24-trihydroxy-5beta-cholestanoyl-CoA + 2 H+ + 2 NADPH + O2 → 3alpha,7alpha-dihydroxy-5beta-cholest-24-enoyl-CoA + 3 H2O + 2 NADP+  (peroxisome)
   Genes: HSD17B4
   MetaNetX MNXR100718

136. Acyl-Coenzyme A Oxidase 2, Branched Chain, EC 1.3.3.6
   3alpha,7alpha-dihydroxy-5beta-cholest-24-enoyl-CoA + FADH2 + 0.5 O2 → (24R,25R)3alpha,7alpha,24-trihydroxy-5beta-cholestanoyl-CoA + FAD  (peroxisome)
   Genes: ACOX2
   Evidence: PMID 11181649
   MetaNetX MNXR95389 Closed in the default model.

137. Peroxisomal Thiolase 2, EC 2.7.7.4
   7 3alpha,7alpha-dihydroxy-5beta-cholest-24-enoyl-CoA + 3 CO2 + 8 CoA + 2 H2O → 8 propanoyl-CoA + 7 Chenodeoxyglycocholoyl Coenzyme A  (peroxisome)
   Genes: SCP2
   Evidence: PMID 1703300
   MetaNetX MNXR104295

138. Bile Acid Coenzyme A: Amino Acid N-Acyltransferase, EC 2.3.1.65
   glycine + Chenodeoxyglycocholoyl Coenzyme A → CoA + glycochenodeoxycholate  (peroxisome)
   Genes: BAAT
   MetaNetX MNXR96204

139. Alpha-Methylacyl Coenzyme A Racemase (Reductase), EC 5.1.99.4
   25(R)DHCA-CoA + 0.5 O2 → 3alpha,7alpha-dihydroxy-5beta-cholest-24-enoyl-CoA + H2O  (peroxisome)
   Genes: AMACR
   MetaNetX MNXR95798

140. Propionyl Coenzyme A C2-Trimethyltridecanoyltransferase, EC 2.3.1.154
   25(R)DHCA-CoA + CoA + O2 → chenodeoxycholoyl-CoA + H2O + propanoyl-CoA  (peroxisome)
   Genes: SCP2
   Evidence: PMID 10706581
   MetaNetX MNXR103560

141. MAR01727, EC 6.2.1.7
   AMP + chenodeoxycholoyl-CoA + PPi → ATP + chenodiol + CoA  (endoplasmic reticulum)
   Genes: SLC27A5 or SLC27A2
   Evidence: PMID 10749848, 10884298, 15026425, 438652, 6173037
   KEGG R08743; MetaNetX MNXR103559, MNXR105363 Closed in the default model.

142. MAR01735, EC 1.14.13.98
   cholesterol + H+ + NADPH + O2 → 24-hydroxycholesterol + H2O + NADP+  (cytosol)
   Genes: CYP46A1
   Evidence: PMID 14640697, 10377398
   KEGG R07207; MetaNetX MNXR124223

143. MAR01737, EC 1.14.13.99
   24-hydroxycholesterol + H+ + NADPH + O2 → cholest-5-ene-3beta,7alpha,24(S)-triol + H2O + NADP+  (cytosol)
   Genes: CYP39A1
   Evidence: PMID 10748047
   MetaNetX MNXR124735 Closed in the default model.

144. MAR01738, EC 1.1.1.181
   cholest-5-ene-3beta,7alpha,24(S)-triol + NAD+ → 4-cholesten-7alpha,24(S)-diol-3-one + H+ + NADH  (cytosol)
   Genes: HSD3B7
   Evidence: PMID 12679481, 11067870
   MetaNetX MNXR124761 Closed in the default model.

145. MAR01739, EC 1.14.13.95
   4-cholesten-7alpha,24(S)-diol-3-one + H+ + NADPH + O2 → 4-cholesten-7alpha,12alpha,24(S)-triol-3-one + H2O + NADP+  (cytosol)
   Genes: CYP8B1
   Evidence: PMID 10051404
   MetaNetX MNXR124751 Closed in the default model.

146. MAR01740, EC 1.3.1.3
   4-cholesten-7alpha,12alpha,24(S)-triol-3-one + H+ + NADPH → 5beta-cholestan-7alpha,12alpha,24(S)-triol-3-one + NADP+  (cytosol)
   Genes: AKR1D1
   Evidence: PMID 7508385
   MetaNetX MNXR124230 Closed in the default model.

147. MAR01742, EC 1.1.1.50
   5beta-cholestan-7alpha,12alpha,24(S)-triol-3-one + H+ + NADPH → 5beta-cholestan-3alpha,7alpha,12alpha,24(S)-tetrol + NADP+  (cytosol)
   Genes: AKR1C4
   Evidence: PMID 11158055
   MetaNetX MNXR124232 Closed in the default model.

148. MAR01741, EC 1.3.1.3
   4-cholesten-7alpha,24(S)-diol-3-one + H+ + NADPH → 5beta-cholestan-7alpha,24(S)-diol-3-one + NADP+  (cytosol)
   Genes: AKR1D1
   Evidence: PMID 7508385
   MetaNetX MNXR124229 Closed in the default model.

149. MAR01743, EC 1.1.1.50
   5beta-cholestan-7alpha,24(S)-diol-3-one + H+ + NADPH → 5beta-cholestan-3alpha,7alpha,24(S)-triol + NADP+  (cytosol)
   Genes: AKR1C4
   Evidence: PMID 11158055
   MetaNetX MNXR124231 Closed in the default model.

150. MAR01746, EC 1.14.13.15
   5beta-cholestan-3alpha,7alpha,12alpha,24(S)-tetrol + H+ + NADPH + O2 → 5beta-cholestan-3alpha,7alpha,12alpha,24(S),27-pentol + H2O + NADP+  (mitochondria)
   Genes: CYP27A1
   Evidence: PMID 1708392, 2019602, 9660774
   MetaNetX MNXR124760 Closed in the default model.

151. MAR01748, EC 1.14.13.15
   5beta-cholestan-3alpha,7alpha,12alpha,24(S),27-pentol + H+ + NADPH + O2 → 3alpha,7alpha,12alpha,24(S)-tetrahydroxy-5beta-cholestan-27-al + 2 H2O + NADP+  (mitochondria)
   Genes: CYP27A1
   Evidence: PMID 1708392, 9660774
   MetaNetX MNXR124759 Closed in the default model.

152. MAR01750, EC 1.14.13.15
   3alpha,7alpha,12alpha,24(S)-tetrahydroxy-5beta-cholestan-27-al + NADPH + O2 → H2O + NADP+ + tetraHCA  (mitochondria)
   Genes: CYP27A1
   Evidence: PMID 1708392, 9660774
   MetaNetX MNXR124753 Closed in the default model.

153. MAR01747, EC 1.14.13.15
   5beta-cholestan-3alpha,7alpha,24(S)-triol + H+ + NADPH + O2 → 5beta-cholestan-3alpha,7alpha,24(S),27-tetrol + H2O + NADP+  (mitochondria)
   Genes: CYP27A1
   Evidence: PMID 1708392, 2019602, 9660774
   MetaNetX MNXR124762 Closed in the default model.

154. MAR01749, EC 1.14.13.15
   5beta-cholestan-3alpha,7alpha,24(S),27-tetrol + H+ + NADPH + O2 → 3alpha,7alpha,24(S)-trihydroxy-5beta-cholestan-27-al + 2 H2O + NADP+  (mitochondria)
   Genes: CYP27A1
   Evidence: PMID 1708392, 9660774
   MetaNetX MNXR124754 Closed in the default model.

155. MAR01751, EC 1.14.13.15
   3alpha,7alpha,24(S)-trihydroxy-5beta-cholestan-27-al + NADPH + O2 → 3,7,24THCA + H2O + NADP+  (mitochondria)
   Genes: CYP27A1
   Evidence: PMID 1708392, 9660774
   MetaNetX MNXR124757 Closed in the default model.

156. MAR01754, EC 6.2.1.7
   ATP + CoA + tetraHCA → 25(R)TetraHCA-CoA + AMP + PPi  (cytosol)
   Genes: SLC27A5 or SLC27A2
   Evidence: PMID 10479480, 10749848, 11980911
   MetaNetX MNXR124755 Closed in the default model.

157. MAR01756, EC 6.2.1.7
   3,7,24THCA + ATP + CoA → 3,7,24THCA-CoA + AMP + PPi  (cytosol)
   Genes: SLC27A5 or SLC27A2
   Evidence: PMID 10479480, 10749848, 11980911
   MetaNetX MNXR124752 Closed in the default model.

158. MAR01760, EC 5.1.99.4
   25(R)TetraHCA-CoA → (24R,25R)3alpha,7alpha,12alpha,24-tetrahydroxy-5beta-cholestanoyl-CoA  (peroxisome)
   Genes: AMACR
   Evidence: PMID 7649182, 11060344, 10655068
   MetaNetX MNXR124758 Closed in the default model.

159. MAR01761, EC 5.1.99.4
   3,7,24THCA-CoA → (24R,25R)3alpha,7alpha,24-trihydroxy-5beta-cholestanoyl-CoA  (peroxisome)
   Genes: AMACR
   Evidence: PMID 7649182, 11060344, 10655068
   MetaNetX MNXR124756 Closed in the default model.

160. MAR01762, EC 1.14.13.15
   cholesterol + H+ + NADPH + O2 → 27-hydroxycholesterol + H2O + NADP+  (mitochondria)
   Genes: CYP27A1
   Evidence: PMID 1708392
   KEGG R01452; MetaNetX MNXR121070 Closed in the default model.

161. MAR01765, EC 1.14.13.100
   27-hydroxycholesterol + H+ + NADPH + O2 → cholest-5-ene-3beta,7alpha,27-triol + H2O + NADP+  (cytosol)
   Genes: CYP7B1
   Evidence: PMID 10588945
   KEGG R07372; MetaNetX MNXR124727 Closed in the default model.

162. MAR01766, EC 1.1.1.181
   cholest-5-ene-3beta,7alpha,27-triol + NAD+ → 4-cholesten-7alpha,27-diol-3-one + H+ + NADH  (cytosol)
   Genes: HSD3B7
   Evidence: PMID 12679481, 11067870
   MetaNetX MNXR124763 Closed in the default model.

163. MAR01767, EC 1.14.13.95
   4-cholesten-7alpha,27-diol-3-one + H+ + NADPH + O2 → 4-cholesten-7alpha,12alpha,27-triol-3-one + H2O + NADP+  (cytosol)
   Genes: CYP8B1
   Evidence: PMID 10051404
   MetaNetX MNXR124764 Closed in the default model.

164. MAR01768, EC 1.3.1.3
   4-cholesten-7alpha,12alpha,27-triol-3-one + H+ + NADPH → 5beta-cholestan-7alpha,12alpha,27-triol-3-one + NADP+  (cytosol)
   Genes: AKR1D1
   Evidence: PMID 7508385
   MetaNetX MNXR124234 Closed in the default model.

165. MAR01770, EC 1.1.1.50
   5beta-cholestan-7alpha,12alpha,27-triol-3-one + H+ + NADPH → 5beta-cholestane-3alpha,7alpha,12alpha,26-tetrol + NADP+  (cytosol)
   Genes: AKR1C4
   Evidence: PMID 11158055
   MetaNetX MNXR124233 Closed in the default model.

166. MAR01769, EC 1.3.1.3
   4-cholesten-7alpha,27-diol-3-one + H+ + NADPH → 5beta-cholestan-7alpha,27-diol-3-one + NADP+  (cytosol)
   Genes: AKR1D1
   Evidence: PMID 7508385
   MetaNetX MNXR124235 Closed in the default model.

167. MAR01771, EC 1.1.1.50
   5beta-cholestan-7alpha,27-diol-3-one + H+ + NADPH → 5beta-cholestane-3alpha,7alpha,26-triol + NADP+  (cytosol)
   Genes: AKR1C4
   Evidence: PMID 11158055
   MetaNetX MNXR124236 Closed in the default model.

168. MAR01776, EC 1.14.99.38
   cholesterol + H+ + NADPH + O2 → 25-hydroxycholesterol + H2O + NADP+  (endoplasmic reticulum)
   Genes: CH25H
   Evidence: PMID 9852097
   Rhea 46133, 46132; MetaNetX MNXR96660

169. MAR01777, EC 1.14.13.100
   25-hydroxycholesterol + H+ + NADPH + O2 → cholest-5-ene-3beta,7alpha,25-triol + H2O + NADP+  (endoplasmic reticulum)
   Genes: CYP7B1
   Evidence: PMID 10588945
   KEGG R07209; MetaNetX MNXR124732 Closed in the default model.

170. MAR01781, EC 1.14.99.38
   cholesterol + H+ + NADPH + O2 → 20-hydroxycholesterol + H2O + NADP+  (endoplasmic reticulum)
   Genes: CH25H
   Evidence: PMID 9852097
   MetaNetX MNXR96660

171. MAR01783, EC 1.1.1.145, 5.3.3.1
   20-hydroxycholesterol + NAD+ → 7alpha-hydroxycholest-4-en-3-one + H+ + NADH  (endoplasmic reticulum)
   Genes: HSD3B1 or HSD3B2
   Evidence: PMID 11067870, 11454857, 10599696, 1401999
   MetaNetX MNXR100731

172. MAR01784, EC 1.14.99.38
   cholesterol + H+ + NADPH + O2 → 26-hydroxycholesterol + H2O + NADP+  (mitochondria)
   Genes: CH25H
   Evidence: PMID 9852097
   Rhea 43837, 43836; KEGG R08505; MetaNetX MNXR96660

173. RE2814M, EC 3.5.1.14
   26-hydroxycholesterol + NAD+ → H+ + NADH + 7alpha-hydroxycholest-4-en-3-one  (mitochondria)
   MetaNetX MNXR103726 Closed in the default model.

174. MAR01785, EC 1.14.99.38
   cholesterol + H+ + NADPH + O2 → 26-hydroxycholesterol + H2O + NADP+  (endoplasmic reticulum)
   Genes: CH25H
   Evidence: PMID 9852097
   Rhea 43837, 43836; KEGG R08505; MetaNetX MNXR96660

175. MAR01787
   26-hydroxycholesterol + NAD+ → 7alpha-hydroxycholest-4-en-3-one + H+ + NADH  (endoplasmic reticulum)
   MetaNetX MNXR103726

176. Oxysterol 7Alpha-Hydroxylase
   26-hydroxycholesterol + H+ + NADPH + O2 → H2O + NADP+ + cholest-5-ene-3beta,7alpha,27-triol  (endoplasmic reticulum)
   Genes: CYP7B1
   MetaNetX MNXR102296 Closed in the default model.

177. MAR01786, EC 1.14.99.38
   cholesterol + H+ + NADPH + O2 → 26-hydroxycholesterol + H2O + NADP+  (cytosol)
   Genes: CH25H
   Evidence: PMID 9852097
   Rhea 43837, 43836; KEGG R08505; MetaNetX MNXR96660

178. MAR01797, EC 1.14.13.-
   26-hydroxycholesterol + H+ + NADPH + O2 → cholest-5-ene-3beta,7alpha,27-triol + H2O + NADP+  (cytosol)
   Genes: CYP2E1 or CYP27A1
   Evidence: PMID 11181760, 11067870, 11454857
   KEGG R07372; MetaNetX MNXR102296 Closed in the default model.

179. MAR01810, EC 1.14.13.67
   5beta-cholestan-3alpha,7alpha,12alpha-triol + H+ + NADPH + O2 → 5beta-cholestane-3alpha,7alpha,12alpha,25-tetrol + H2O + NADP+  (endoplasmic reticulum)
   Genes: CYP3A4
   Evidence: PMID 11454857, 9931427, 10706592
   MetaNetX MNXR103541

180. MAR01811, EC 1.14.13.15
   5beta-cholestane-3alpha,7alpha,12alpha,25-tetrol + H+ + NADPH + O2 → 5beta-cholestane-3alpha,7alpha,12alpha,24s,25-pentol + H2O + NADP+  (endoplasmic reticulum)
   Genes: CYP27A1
   Evidence: PMID 11454857
   MetaNetX MNXR103543

181. MAR01813, EC 1.1.1.-
   3alpha,7alpha,12alpha,25-tetrahydroxy-5beta-cholestane-24-one + H+ + NADPH ⇌ 5beta-cholestane-3alpha,7alpha,12alpha,24s,25-pentol + NADP+  (endoplasmic reticulum)
   Genes: HSD17B14 or HSD3B7 or DHRS2 or HTATIP2 or RDH10 or MDH1B or RDH12 or CBR4 or CTBP1 or RDH13 or BDH2 or HSD11B1L or SDR9C7 or SDR16C5 or HSD11B2 or SDR42E2 or SDR42E1 or WWOX or AKR1C1 or ADH5 or AKR1B10 or HSD17B11 or AKR1C4 or HSD17B8 or AKR1B15 or RDH14
   Evidence: PMID 9931427, 10706592
   MetaNetX MNXR103706

182. MAR01831, EC 1.14.13.17
   cholate + H2O + NADP+ → 3alpha,12alpha-dihydroxy-5beta-cholanate + H+ + NADPH + O2  (endoplasmic reticulum)
   Genes: CYP7A1
   Evidence: PMID 12393855, 11344576 Closed in the default model.

183. MAR01833, EC 6.2.1.7
   3alpha,12alpha-dihydroxy-5beta-cholanate + ATP + CoA → AMP + deoxycholoyl-CoA + PPi  (endoplasmic reticulum)
   Genes: SLC27A5 or SLC27A2
   Evidence: PMID 6639941
   MetaNetX MNXR103707 Closed in the default model.

184. UDP-Glucuronosyltransferase (UGT) ER (deoxycholic acid), EC 2.4.1.17
   3alpha,12alpha-dihydroxy-5beta-cholanate + UDP-glucuronate → UDP + Deoxycholic acid-24glucuronide, CDA-24G  (endoplasmic reticulum)
   Genes: UGT2B7 or UGT2A1
   Evidence: PMID 23756265, 21995321 Closed in the default model.

185. UDP-Glucuronosyltransferase (UGT) ER (deoxycholic acid), EC 2.4.1.17
   3alpha,12alpha-dihydroxy-5beta-cholanate + UDP-glucuronate → UDP + Deoxycholic acid-3glucuronide, CDA-3G  (endoplasmic reticulum)
   Genes: UGT2B7 or UGT2A1
   Evidence: PMID 23756265, 21995321 Closed in the default model.

186. MAR01840, EC 1.14.13.95
   H+ + lithocholate + NADPH + O2 → 3alpha,12alpha-dihydroxy-5beta-cholanate + H2O + NADP+  (endoplasmic reticulum)
   Genes: CYP8B1
   Evidence: PMID 11980911
   MetaNetX MNXR103708 Closed in the default model.

187. MAR01842, EC 6.2.1.-, 2.3.1.65
   AMP + H+ + PPi + taurolithocholate → ATP + lithocholate + taurine  (peroxisome)
   Genes: BAAT
   Evidence: PMID 11980911, 11980911 Closed in the default model.

188. MAR01846, EC 2.8.2.14
   glycolithocholate + PAPS → H+ + PAP + sulfoglycolithocholate  (cytosol)
   Genes: SULT2A1

189. MAR03908, EC 1.13.11.20
   cysteine + O2 → 3-sulfinoalanine + 2 H+  (cytosol)
   Genes: CDO1
   Evidence: PMID 7524679
   Rhea 20442, 20441; KEGG R00893; MetaNetX MNXR96993 Closed in the default model.

190. MAR03910, EC 4.1.1.15, 4.1.1.29
   3-sulfinoalanine + 2 H+ → CO2 + hypotaurine  (cytosol)
   Genes: GAD1 or GAD2 or CSAD
   Evidence: PMID 1516767, 6128735, 6956856
   KEGG R02466; MetaNetX MNXR107527, MNXR94978 Closed in the default model.

191. MAR08063
   2 3-sulfinoalanine + 2 H+ + O2 → 2 L-cysteate  (cytosol)
   MetaNetX MNXR94979 Closed in the default model.

192. MAR08065, EC 4.1.1.15, 4.1.1.29
   H+ + L-cysteate → CO2 + taurine  (cytosol)
   Genes: GAD1 or GAD2 or CSAD
   Rhea 25222, 25221; KEGG R01682; MetaNetX MNXR101032 Closed in the default model.

193. MAR04679, EC 1.13.11.19
   cysteamine + O2 → H+ + hypotaurine  (cytosol)
   Genes: ADO
   Evidence: PMID 17153586, 17581819, 3657558
   Rhea 14410, 14409; KEGG R02467; MetaNetX MNXR107528, MNXR96988 Closed in the default model.

194. MAR08064
   2 3-sulfinoalanine + 2 H+ + O2 → 2 L-cysteate  (mitochondria) Closed in the default model.

195. Cytochrome P450, Family 46, Subfamily A, Polypeptide 1
   cholesterol + H+ + NADPH + O2 → H2O + NADP+ + 24-hydroxycholesterol  (endoplasmic reticulum)
   Genes: CYP46A1
   MetaNetX MNXR102288 Closed in the default model.

196. Oxysterol 7-Alpha-Hydroxylase, EC 1.14.13.15
   H+ + NADPH + O2 + 24-hydroxycholesterol → H2O + NADP+ + cholest-5-ene-3beta,7alpha,24(S)-triol  (endoplasmic reticulum)
   Genes: CYP39A1
   MetaNetX MNXR102283 Closed in the default model.

197. Steroid Delta-Isomerase, EC 5.3.3.1
   NAD+ + 20-hydroxycholesterol → H+ + NADH + 7alpha-hydroxycholest-4-en-3-one  (mitochondria)
   Genes: HSD3B1 or HSD3B2
   Evidence: PMID 10599696, 11067870, 11454857, 1401999
   MetaNetX MNXR103539 Closed in the default model.

198. 3Alpha-Hydroxysteroid 3-Dehydrogenase (Si-Specific), EC 1.1.1.50
   5beta-cholestane-3alpha,7alpha-diol + 2 NADP+ → 2 H+ + 2 NADPH + 7alpha-hydroxycholest-4-en-3-one  (mitochondria)
   Evidence: PMID 11454857
   MetaNetX MNXR103545 Closed in the default model.

199. Formation of 7-Ketolithocholate
   H+ + NADPH + O2 + Chenodeoxycholate → 2 H2O + NADP+ + 7-Ketolithocholate  (cytosol)
   Evidence: PMID 11344576, 6631218

200. Formation of Ursodeoxycholate
   H+ + NADPH + 7-Ketolithocholate → NADP+ + ursodeoxycholate  (cytosol)
   Evidence: PMID 11344576, 6631218

201. Formation of Ursodeoxycholyl Coa
   ATP + CoA + ursodeoxycholate → AMP + PPi + Ursodeoxycholyl Coenzyme A  (cytosol)
   Evidence: PMID 11344576, 6631218

202. Ursodeoxycholic acid sulfotransferase, EC 2.8.2.14
   PAPS + ursodeoxycholate → H+ + PAP + Ursodeoxycholic acid 3-sulfate  (cytosol)
   Genes: SULT2A1
   Evidence: PMID 16949895, 19131563, 25210150

203. MAR10128
   ATP + CoA + ursodeoxycholate → AMP + PPi + ursodeoxycholoyl-CoA  (cytosol)

204. MAR10129
   H2O + ursodeoxycholoyl-CoA → CoA + H+ + ursodeoxycholate  (cytosol) Closed in the default model.

205. 3-dehydro-chenodehydroxycholic acid formation, EC 1.14.13.97
   H+ + NADPH + O2 + Chenodeoxycholate → 2 H2O + NADP+ + 3-Dehydrochenodeoxychollyc acid; 7oxo-3alpha-hydroxy-5beta-cholan-24-oic acid  (cytosol)
   Genes: CYP3A4
   Evidence: PMID 15708356, 17263554 Closed in the default model.

206. UDP-Glucuronosyltransferase (UGT) (cholic acid), EC 2.4.1.17
   cholate + UDP-glucuronate → UDP + Cholic acid-24glucuronide, CA-24G  (endoplasmic reticulum)
   Genes: UGT2A1
   Evidence: PMID 10529008, 8244999, 21995321, 23756265 Closed in the default model.

207. UDP-Glucuronosyltransferase (UGT) cytosolic (chenodeoxycholic acid), EC 2.4.1.17
   UDP-glucuronate + Chenodeoxycholate → UDP + Chenodeoxycholic acid-24glucuronide, CDCA-24G  (cytosol)
   Genes: UGT2A3 or UGT2A1 or UGT1A3
   Evidence: PMID 17058234, 23756265, 25210150 Closed in the default model.

208. UDP-Glucuronosyltransferase (UGT) (chenodeoxycholic acid), EC 2.4.1.17
   UDP-glucuronate + Chenodeoxycholate → UDP + Chenodeoxycholic acid-24glucuronide, CDCA-24G  (endoplasmic reticulum)
   Genes: UGT2A3 or UGT2A1 or UGT1A3
   Evidence: PMID 17058234, 23756265, 25210150 Closed in the default model.

209. UDP-Glucuronosyltransferase (UGT) cytosolic (chenodeoxycholic acid), EC 2.4.1.17
   UDP-glucuronate + Chenodeoxycholate → UDP + Chenodeoxycholic acid-3glucuronide, CDCA-3G  (cytosol)
   Genes: UGT2A3 or UGT2B7 or UGT2A1
   Evidence: PMID 17058234, 23756265, 25210150, 16749861, 10529008 Closed in the default model.

210. UDP-Glucuronosyltransferase (UGT) ER (chenodeoxycholic acid), EC 2.4.1.17
   UDP-glucuronate + Chenodeoxycholate → UDP + Chenodeoxycholic acid-3glucuronide, CDCA-3G  (endoplasmic reticulum)
   Genes: UGT2A3 or UGT2B7 or UGT2A1
   Evidence: PMID 17058234, 23756265, 25210150, 16749861, 10529008 Closed in the default model.

211. Chenodeoxycholic acid 6alpha-hydroxylase, EC 1.14.13.97
   H+ + NADPH + O2 + Chenodeoxycholate → H2O + NADP+ + Hyocholic acid; gamma-Muricholate  (cytosol)
   Genes: CYP3A4
   Evidence: PMID 10216279, 17263554 Closed in the default model.

212. UDP-Glucuronosyltransferase (UGT) cytosolic (hyocholic acid), EC 2.4.1.17
   UDP-glucuronate + Hyocholic acid; gamma-Muricholate → UDP + Hyocholic acid-24glucuronide, HCA-24G  (cytosol)
   Genes: UGT2A3 or UGT2B7 or UGT2A1
   Evidence: PMID 10529008, 8244999, 21995321, 23756265 Closed in the default model.

213. UDP-Glucuronosyltransferase (UGT) cytosolic (hyocholic acid), EC 2.4.1.17
   UDP-glucuronate + Hyocholic acid; gamma-Muricholate → UDP + Hyocholic acid-6glucuronide, HCA-6G  (cytosol)
   Genes: UGT2B4 or UGT2B7
   Evidence: PMID 10529008, 8244999, 23756265 Closed in the default model.

214. UDP-Glucuronosyltransferase (UGT) (hyocholic acid), EC 2.4.1.17
   UDP-glucuronate + Hyocholic acid; gamma-Muricholate → UDP + Hyocholic acid-24glucuronide, HCA-24G  (endoplasmic reticulum)
   Genes: UGT2A3 or UGT2B7 or UGT2A1
   Evidence: PMID 10529008, 8244999, 21995321, 23756265 Closed in the default model.

215. UDP-Glucuronosyltransferase (UGT) ER (hyocholic acid), EC 2.4.1.17
   UDP-glucuronate + Hyocholic acid; gamma-Muricholate → UDP + Hyocholic acid-6glucuronide, HCA-6G  (endoplasmic reticulum)
   Genes: UGT2B4 or UGT2B7
   Evidence: PMID 10529008, 8244999, 23756265 Closed in the default model.

216. UDP-Glucuronosyltransferase (UGT) (hyodeoxycholic acid), EC 2.4.1.17
   UDP-glucuronate + hyodeoxycholate → H+ + UDP + Hyodeoxycholic acid-24glucuronide, HDCA-24G  (endoplasmic reticulum)
   Genes: UGT2A3 or UGT2A1 or UGT1A3
   Evidence: PMID 10529008, 8244999, 21995321, 23756265 Closed in the default model.

217. UDP-Glucuronosyltransferase (UGT) ER (hyodeoxycholic acid), EC 2.4.1.17
   UDP-glucuronate + hyodeoxycholate → H+ + UDP + Hyodeoxycholic acid-6glucuronide, HDCA-6G  (endoplasmic reticulum)
   Genes: UGT2A3 or UGT2B4 or UGT2B7 or UGT2A1
   Evidence: PMID 10529008, 8244999, 23756265 Closed in the default model.

218. UDP-Glucuronosyltransferase (UGT) ER (lithocholic acid), EC 2.4.1.17
   lithocholate + UDP-glucuronate → UDP + Lithocholic acid-24glucuronide, CDCA-24G  (endoplasmic reticulum)
   Genes: UGT2A3 or UGT2B7 or UGT2A1 or UGT1A3
   Evidence: PMID 17058234, 23756265, 25210150 Closed in the default model.

219. UDP-Glucuronosyltransferase (UGT) ER (lithocholic acid), EC 2.4.1.17
   lithocholate + UDP-glucuronate → UDP + Lithocholic acid-3glucuronide, CDCA-3G  (endoplasmic reticulum)
   Genes: UGT2A3 or UGT2B7 or UGT2A1
   Evidence: PMID 17058234, 23756265, 25210150, 16749861, 10529008, 21995321 Closed in the default model.

220. Taurodeoxycholic acid sulfotransferase, EC 2.8.2.14
   PAPS + taurodeoxycholate → H+ + PAP + Taurodeoxycholic acid 3-sulfate  (cytosol)
   Genes: SULT2A1
   Evidence: PMID 16949895, 19131563, 25210150 Closed in the default model.

221. MAR10080
   ATP + CoA + alpha-muricholic acid → AMP + PPi + alpha-muricholoyl-CoA  (cytosol)
   Evidence: PMID 17404808, 19498215 Closed in the default model.

222. MAR10092
   H2O + alpha-muricholoyl-CoA → CoA + H+ + alpha-muricholic acid  (cytosol)
   Evidence: PMID 12810727, 6884990 Closed in the default model.

223. MAR10094, EC 6.2.1.7
   ATP + CoA + beta-muricholic acid → AMP + PPi + beta-muricholoyl-CoA  (cytosol)
   Evidence: PMID 12810727, 6884990 Closed in the default model.

224. MAR10095
   H2O + beta-muricholoyl-CoA → CoA + H+ + beta-muricholic acid  (cytosol)
   Evidence: PMID 12810727, 6884990 Closed in the default model.

225. MAR10097, EC 6.2.1.7
   ATP + CoA + omega-muricholic acid → AMP + PPi + omega-muricholoyl-CoA  (cytosol)
   Evidence: PMID 12810727, 6884990 Closed in the default model.

226. MAR10098
   H2O + omega-muricholoyl-CoA → CoA + H+ + omega-muricholic acid  (cytosol)
   Evidence: PMID 12810727, 6884990 Closed in the default model.

227. MAR10105, EC 6.2.1.7
   ATP + CoA + hyocholic acid → AMP + PPi + hyocholoyl-CoA  (cytosol)
   Evidence: PMID 12810727, 6884990 Closed in the default model.

228. MAR10106
   H2O + hyocholoyl-CoA → CoA + H+ + hyocholic acid  (cytosol)
   Evidence: PMID 12810727, 6884990 Closed in the default model.

229. MAR10111, EC 6.2.1.7
   ATP + CoA + dehydrocholic acid → AMP + PPi + dehydrocholoyl-CoA  (cytosol)
   Evidence: PMID 12810727, 6884990 Closed in the default model.

230. MAR10112
   H2O + dehydrocholoyl-CoA → CoA + H+ + dehydrocholic acid  (cytosol)
   Evidence: PMID 12810727, 6884990 Closed in the default model.

Subsystem: Bile acid biosynthesis